Phospholipid Biosynthesis in an organism or community that the file does not name
Subsystem of GintestinalisAssemblageEP15 (maureencarey/paradigm), a genome-scale metabolic model of an organism or community that the file does not name. It holds 7 reactions and 9 genes.
The model file names no subsystems; reactions are grouped by the subsystem or pathway that their identifiers have in BiGG, VMH, KEGG or MetaCyc, so a group may be only a fragment of its pathway.

1. 1 phosphatidylinositol 3 kinase  yeast specific (PIN3K_SC)
   ATP + 0.01 Phosphatidyl 1D myo inositol yeast specific => ADP + H+ + 0.01 Phosphatidyl 1D myo 3 inositol yeast specific  (cytosol)
   Genes: GLP15_1669-t26_1-p1 or GLP15_361-t26_1-p1

2. Phosphatidylinositol 3 phosphate 5 kinase  yeast specfic (PI3P5K_SC)
   ATP + 0.01 Phosphatidyl 1D myo 3 inositol yeast specific => ADP + H+ + 0.01 1 Phosphatidyl D myo inositol 3 5 bisphosphate yeast specific  (cytosol)
   Genes: GLP15_5121-t26_1-p1

3. 1 phosphatidylinositol 3 5 bisphosphate 5 phosphatase  yeast specific (PI35BP5P_SC)
   H2O + 0.01 1 Phosphatidyl D myo inositol 3 5 bisphosphate yeast specific => Phosphate + 0.01 Phosphatidyl 1D myo 3 inositol yeast specific  (cytosol)
   Genes: GLP15_3004-t26_1-p1 or GLP15_797-t26_1-p1

4. CDP Diacylglycerol synthetase  yeast specific (DASYN_SC)
   CTP + H+ + 0.01 Phosphatidate yeast specific => 0.01 CDPdiacylglycerol yeast specific + Diphosphate  (cytosol)
   Genes: GLP15_4824-t26_1-p1

5. Phosphatidylinositol 4 kinase  yeast specific (PIN4K_SC)
   ATP + 0.01 Phosphatidyl 1D myo inositol yeast specific => ADP + H+ + 0.01 Phosphatidyl 1D myo 4 inositol yeast specific  (cytosol)
   Genes: GLP15_1075-t26_1-p1

6. Phosphatidylinositol 4 phosphate 5 kinase  yeast specfic (PI4P5K_SC)
   ATP + 0.01 Phosphatidyl 1D myo 4 inositol yeast specific => ADP + H+ + 0.01 1 Phosphatidyl D myo inositol 4 5 bisphosphate yeast specific  (cytosol)
   Genes: GLP15_2048-t26_1-p1 or GLP15_5121-t26_1-p1

7. 1 phosphatidylinositol 4 5 bisphosphate 5 phosphatase  yeast specific (PI45BP5P_SC)
   H2O + 0.01 1 Phosphatidyl D myo inositol 4 5 bisphosphate yeast specific => Phosphate + 0.01 Phosphatidyl 1D myo 4 inositol yeast specific  (cytosol)
   Genes: GLP15_3004-t26_1-p1 or GLP15_363-t26_1-p1